A KEGG organism pathway
Organism: Cellvibrio sp. KY-GH-1 (Prokaryotes > Bacteria > other Gammaproteobacteria > Cellvibrio)
Genes are placed on KEGG's reference pathway by orthology. The organism may not use every step.

Genes:
- D0C16_03265: 30S ribosomal protein S1 [K02945]
- rpsB (D0C16_09275): 30S ribosomal protein S2 [K02967]
- D0C16_19700: 30S ribosomal protein S3 [K02982]
- D0C16_19790: 30S ribosomal protein S4 [K02986]
- D0C16_19755: 30S ribosomal protein S5 [K02988]
- D0C16_21395: 30S ribosomal protein S6 [K02990]
- D0C16_19650: 30S ribosomal protein S7 [K02992]
- D0C16_19740: 30S ribosomal protein S8 [K02994]
- D0C16_09805: 30S ribosomal protein S9 [K02996]
- D0C16_19665: 30S ribosomal protein S10 [K02946]
- D0C16_19785: 30S ribosomal protein S11 [K02948]
- D0C16_19645: 30S ribosomal protein S12 [K02950]
- D0C16_19780: 30S ribosomal protein S13 [K02952]
- D0C16_19735: 30S ribosomal protein S14 [K02954]
- D0C16_13495: 30S ribosomal protein S15 [K02956]
- D0C16_00710: 30S ribosomal protein S16 [K02959]
- D0C16_19715: 30S ribosomal protein S17 [K02961]
- rpsR (D0C16_21400): 30S ribosomal protein S18 [K02963]
- D0C16_19690: 30S ribosomal protein S19 [K02965]
- D0C16_11965: 30S ribosomal protein S20 [K02968]
- D0C16_12250: 30S ribosomal protein S21 [K02970]
- D0C16_19620: 50S ribosomal protein L1 [K02863]
- D0C16_19685: 50S ribosomal protein L2 [K02886]
- D0C16_19670: 50S ribosomal protein L3 [K02906]
- D0C16_19675: 50S ribosomal protein L4 [K02926]
- D0C16_19730: 50S ribosomal protein L5 [K02931]
- D0C16_19745: 50S ribosomal protein L6 [K02933]
- D0C16_19630: 50S ribosomal protein L7/L12 [K02935]
- D0C16_21405: 50S ribosomal protein L9 [K02939]
- D0C16_19625: 50S ribosomal protein L10 [K02864]
- rplK (D0C16_19615): 50S ribosomal protein L11 [K02867]
- D0C16_09810: 50S ribosomal protein L13 [K02871]
- D0C16_19720: 50S ribosomal protein L14 [K02874]
- D0C16_19765: 50S ribosomal protein L15 [K02876]
- D0C16_19705: 50S ribosomal protein L16 [K02878]
- rplQ (D0C16_19800): 50S ribosomal protein L17 [K02879]
- D0C16_19750: 50S ribosomal protein L18 [K02881]
- D0C16_00725: 50S ribosomal protein L19 [K02884]
- D0C16_07290: 50S ribosomal protein L20 [K02887]
- rplU (D0C16_19190): 50S ribosomal protein L21 [K02888]
- D0C16_19695: 50S ribosomal protein L22 [K02890]
- D0C16_19680: 50S ribosomal protein L23 [K02892]
- D0C16_19725: 50S ribosomal protein L24 [K02895]
- D0C16_12415: 50S ribosomal protein L25/general stress protein Ctc [K02897]
- D0C16_19195: 50S ribosomal protein L27 [K02899]
- D0C16_16235: 50S ribosomal protein L28 [K02902]
- D0C16_19710: 50S ribosomal protein L29 [K02904]
- D0C16_19760: 50S ribosomal protein L30 [K02907]
- D0C16_13645: 50S ribosomal protein L31 [K02909]
- D0C16_02130: 50S ribosomal protein L32 [K02911]
- rpmG (D0C16_16230): 50S ribosomal protein L33 [K02913]
- D0C16_16950: 50S ribosomal protein L34 [K02914]
- D0C16_07295: 50S ribosomal protein L35 [K02916]
- D0C16_19775: 50S ribosomal protein L36 [K02919]
- D0C16_11755: 16S ribosomal RNA [K01977]
- D0C16_19530: 16S ribosomal RNA [K01977]
- D0C16_11780: 16S ribosomal RNA [K01977]
- D0C16_11740: 23S ribosomal RNA [K01980]
- D0C16_19545: 23S ribosomal RNA [K01980]
- D0C16_11765: 23S ribosomal RNA [K01980]
- rrf (D0C16_11735): 5S ribosomal RNA [K01985]
- rrf (D0C16_11760): 5S ribosomal RNA [K01985]
- rrf (D0C16_19550): 5S ribosomal RNA [K01985]

Name of this pathway: Ribosome - Cellvibrio sp. KY-GH-1
KEGG pathway ceg03010
Class: Genetic Information Processing > Translation
